Uracil Degradation III (SMP0469763)

Organism: Escherichia coli O127:H6 str. E2348/69
Category: Metabolite Pathway / Metabolic
Propagated by homology from SMP0002040

Summary:
Uracil is a pyrimidine nucleobase found in RNA, and can be used as a source of nitrogen for E. coli. There are at least three pathways through which uracil is degraded. This one begins with uracil, which originates from purine degradation. The putative monooxygenase enzyme rutA catalyzes the breakdown of uracil into peroxyaminoacrylate, using FMNH2 as a cofactor. Peroxyaminoacrylate is then broken down into both carbamic acid and 3-aminoacrylate following the addition of a water molecule by the putative isochorismatase family protein rutB. Carbamic acid can then spontaneously, with the addition of a hydrogen ion, split into an ammonium ion and a molecule of carbon dioxide. 3-aminoacrylate, on the other hand, is catalyzed by the UPF0076 protein rutC to form 2-aminoacrylic acid. This compound enters into a reaction catalyzed by protein rutD, which adds a water molecule and hydrogen ion and forms malonic semialdehyde with ammonium being a byproduct. Finally, the putative NADH dehydrogenase/NAD(P)H nitroreductase rutE complex converts malonic semialdehyde into hydroxypropionic acid, which is then used to form other necessary chemicals. The ammonium ions produced will be the important source of nitrogen for the bacteria.

References:
PMID 9097039, PMID 9278503, PMID 16738553